1951976.0 (lanl/friendlyNets): Citrate cycle (TCA cycle)
Organism: Lachnospiraceae bacterium UBA1683
6 reactions and 6 genes.
The model file names no subsystems; reactions are grouped by the subsystem or pathway that their identifiers have in BiGG, VMH, KEGG or MetaCyc, so a group may be only a fragment of its pathway.

- L-Malate ⇌ H2O + Fumarate in the cytosol. (S)-malate hydro-lyase (fumarate-forming) (EC 4.2.1.2), encoded by MCX4268203.1 or MCX4268194.1.
- Isocitrate + NADP ⇌ NADPH + H+ + Oxalosuccinate in the cytosol. Isocitrate:NADP+ oxidoreductase (decarboxylating) (EC 1.1.1.42), encoded by MCX4269461.1.
- Oxalosuccinate + H+ → 2-Oxoglutarate + CO2 in the cytosol. oxalosuccinate carboxy-lyase (2-oxoglutarate-forming) (EC 1.1.1.42, 4.1.1.-), encoded by MCX4269461.1.
- Isocitrate ⇌ cis-Aconitate + H2O in the cytosol. isocitrate hydro-lyase (cis-aconitate-forming) (EC 4.2.1.3), encoded by MCX4268449.1.
- Citrate ⇌ H2O + cis-Aconitate in the cytosol. citrate hydro-lyase (cis-aconitate-forming) (EC 4.2.1.3, 4.2.1.4), encoded by MCX4268449.1.
- H2O + Acetyl-CoA + Oxaloacetate → CoA + H+ + Citrate in the cytosol. acetyl-CoA:oxaloacetate C-acetyltransferase (thioester-hydrolysing) (EC 2.3.3.1, 2.3.3.16, 2.3.3.3), encoded by MCX4267162.1 or MCX4269459.1.